SRR9220408.asm1 (Gibbons-Lab/2021_microbiome_course_data): Xylan Metabolism
Organism: an organism or community that the file does not name
4 reactions and 2 genes.
The model file names no subsystems; reactions are grouped by the subsystem or pathway that their identifiers have in BiGG, VMH, KEGG or MetaCyc, so a group may be only a fragment of its pathway.

1. Alpha-glucuronidase, de-branching xylan (GLCURS1)
   H2O + Xylan (4 backbone units, 1 glcur side chain) <-> D-Glucuronate + Xylotetraose  (cytosol)

2. Exo-xylosidase (XYLOS1)
   3 H2O + Xylotetraose <-> 4 D-Xylose  (cytosol)
   Genes: k141_14_5 or k141_50_2

3. Exo-xylosidase (XYLOS2)
   2 H2O + Xylotriose <-> 3 D-Xylose  (cytosol)
   Genes: k141_14_5 or k141_50_2

4. Exo-xylosidase (XYLOS3)
   H2O + Xylobiose <-> 2 D-Xylose  (cytosol)
   Genes: k141_14_5 or k141_50_2